# Ascorbate and aldarate metabolism - Pediococcus pentosaceus SL4
KEGG pathway ppen00053
Organism: Pediococcus pentosaceus SL4 (Prokaryotes > Bacteria > Bacilli > Pediococcus)
Projected from a reference pathway through KEGG orthologs, so not all of it need apply to this organism.
Class: Metabolism > Carbohydrate metabolism

## Reactions
* Ascorbate => L-Ascorbate 6-phosphate. Protein N(pi)-phospho-L-histidine + Ascorbate <=> Protein histidine + L-Ascorbate 6-phosphate (R07671, EC 2.7.1.194). Catalysed by ascorbate PTS system EIIA or EIIAB component: T256_00995; ascorbate PTS system EIIB component: T256_01000; ascorbate PTS system EIIC component: T256_01005.
* L-Ribulose 5-phosphate <=> D-Xylulose 5-phosphate (R05850, EC 5.1.3.4). Catalysed by L-ribulose-5-phosphate 4-epimerase: sgbE (T256_00950).
